Path2Models BMID000000142790: Retinol metabolism
Organism: Enterococcus faecium NRRL B-2354
2 reactions and 1 gene.
The model assigns no subsystems; reactions are grouped by the KEGG pathway of their KEGG reaction, so a group may be only a fragment of its pathway. Arrows are two-way because the pipeline did not curate directions.

reaction | equation | compartment | EC | gene rule | PMID
retinol:NAD+ oxidoreductase | H(+) + NADH(2-) + retinal <=> all-trans-retinol + NAD(+) | intracellular | 1.1.1.1, 1.1.1.105 | M7W_507 | -
retinol: NADP+ oxidoreductase | H(+) + retinal + NADPH <=> all-trans-retinol + NADP(+) | intracellular | 1.1.1.-, 1.1.1.105, 1.1.1.300 | M7W_507 | -